# Phosphatidylcholine Biosynthesis PC(22:1(13Z)/18:1(11Z)) (SMP0150345, PW152014)

Organism: Bos taurus
Category: Metabolite Pathway / Metabolic
Propagated by homology from SMP0014830

## Description
Phosphatidylcholines (PC) are a class of phospholipids that incorporate a phosphocholine headgroup into a diacylglycerol backbone. They are the most abundant phospholipid in eukaryotic cell membranes and has both structural and signalling roles. In eukaryotes, there exist two phosphatidylcholine biosynthesis pathways: the Kennedy pathway and the methylation pathway. The Kennedy pathway begins with the direct phosphorylation of free choline into phosphocholine followed by conversion into CDP-choline and subsequently phosphatidylcholine. It is the major synthesis route in animals. The methylation pathway involves the 3 successive methylations of phosphatidylethanolamine to form phosphatidylcholine. The first reaction of the Kennedy pathway involves the cytosol-localized enzyme choline/ethanolamine kinase catalyzing the conversion of choline into phosphocholine. Second, choline-phosphate cytidylyltransferase, localized to the endoplasmic reticulum membrane, catalyzes the conversion of phosphocholine to CDP-choline. Last, choline/ethanolaminephosphotransferase catalyzes phosphatidylcholine biosynthesis from CDP-choline. It requires either magnesium or manganese ions as cofactors. A parallel Kennedy pathway forms phosphatidylethanolamine from ethanolamine - the only difference being a different enzyme, ethanolamine-phosphate cytidylyltransferase, catalyzing the second step. Phosphatidylethanolamine is also synthesized from phosphatidylserine in the mitochondrial membrane by phosphatidylserine decarboxylase. Phosphatidylethanolamine funnels into the methylation pathway in which phosphatidylethanolamine N-methyltransferase (PEMT) then catalyzes three sequential N-methylation steps to convert phosphatidylethanolamine to phosphatidylcholine. PEMT uses S-adenosyl-L-methionine as a methyl donor.

## Proteins
Ethanolamine-phosphate cytidylyltransferase (PCYT2, Q5EA75); Phosphatidylethanolamine N-methyltransferase (PEMT, Q7YRH6); Choline-phosphate cytidylyltransferase; Choline/ethanolamine kinase; Choline/EthanolaminePhosphoTransferase

## Genes in the diagram
CHKA, CHPT1

## Metabolites
Adenosine diphosphate; Adenosine triphosphate; Carbon dioxide; CDP-Choline; CDP-ethanolamine; Choline; Cytidine monophosphate; Cytidine triphosphate; DG(22:1(13Z)/18:1(11Z)/0:0); Ethanolamine; Hydrogen Ion; O-Phosphoethanolamine; PC(22:1(13Z)/18:1(11Z)); PE(22:1(13Z)/18:1(11Z)); PE-NMe(22:1(13Z)/18:1(11Z)); PE-NMe2(22:1(13Z)/18:1(11Z)); Phosphorylcholine; PS(22:1(13Z)/18:1(11Z)); Pyrophosphate; S-Adenosylhomocysteine; S-Adenosylmethionine

## Reactions among these elements
1. Ethanolamine + Adenosine triphosphate => O-Phosphoethanolamine + Adenosine diphosphate + Hydrogen Ion; catalyst: Choline/ethanolamine kinase
2. Cytidine triphosphate + O-Phosphoethanolamine => Pyrophosphate + CDP-ethanolamine; catalyst: Ethanolamine-phosphate cytidylyltransferase (PCYT2)
3. CDP-ethanolamine + DG(22:1(13Z)/18:1(11Z)/0:0) => Cytidine monophosphate + PE(22:1(13Z)/18:1(11Z)); catalyst: Choline/ethanolaminephosphotransferase
4. S-Adenosylmethionine + PE(22:1(13Z)/18:1(11Z)) => S-Adenosylhomocysteine + PE-NMe(22:1(13Z)/18:1(11Z)); catalyst: Phosphatidylethanolamine N-methyltransferase
5. PE-NMe(22:1(13Z)/18:1(11Z)) + S-Adenosylmethionine => PE-NMe2(22:1(13Z)/18:1(11Z)) + S-Adenosylhomocysteine; catalyst: Phosphatidylethanolamine N-methyltransferase
6. S-Adenosylmethionine + PE-NMe2(22:1(13Z)/18:1(11Z)) => S-Adenosylhomocysteine + PC(22:1(13Z)/18:1(11Z)); catalyst: Phosphatidylethanolamine N-methyltransferase
7. Choline + Adenosine triphosphate => Phosphorylcholine + Adenosine diphosphate; catalyst: Choline/ethanolamine kinase
8. Phosphorylcholine + Cytidine triphosphate + Hydrogen Ion => CDP-Choline + Pyrophosphate; catalyst: Choline-phosphate cytidylyltransferase (PCYT2)
9. CDP-Choline + DG(22:1(13Z)/18:1(11Z)/0:0) => Cytidine monophosphate + Hydrogen Ion + PC(22:1(13Z)/18:1(11Z)); catalyst: Choline/ethanolaminephosphotransferase
10. Phosphorylcholine => CDP-Choline; catalyst: Choline-phosphate cytidylyltransferase A (PCYT2)
11. PS(22:1(13Z)/18:1(11Z)) => PE(22:1(13Z)/18:1(11Z)) + Carbon dioxide; catalyst: Phosphatidylserine decarboxylase

## References
PMID 16305752, PMID 19393038, PMID 6859873